Lactobacillus plantarum strain RI-265 (Tjmoutinho/Lactobacillus): Taurine and hypotaurine metabolism
Organism: Lactiplantibacillus plantarum
3 reactions and 6 genes.
The model file names no subsystems; reactions are grouped by the subsystem or pathway that their identifiers have in BiGG, VMH, KEGG or MetaCyc, so a group may be only a fragment of its pathway.

- ATP + Acetate ⇌ ADP + Acetylphosphate in the cytosol. ATP:acetate phosphotransferase (EC 2.7.2.1, 2.7.2.15), encoded by 1590_._622_._peg_._163 or 1590_._622_._peg_._30 or 1590_._622_._peg_._573.
- Phosphate + Acetyl-CoA ⇌ CoA + Acetylphosphate in the cytosol. acetyl-CoA:phosphate acetyltransferase (EC 2.3.1.8), encoded by 1590_._622_._peg_._2407.
- L-Arginine + Taurine ⇌ Ornithine + Taurocyamine in the cytosol. L-arginine:taurine amidinotransferase (EC 2.1.4.1), encoded by 1590_._622_._peg_._229 or 1590_._622_._peg_._3154.